One subsystem of ecModel_batch (SysBioChalmers/EnzymeConstrained_humanModels), a genome-scale metabolic model of Homo sapiens: 46 reactions and 4 genes.

- acetyl-[ACP] + malonyl-[ACP] → pmet_HMR_2152 in the cytosol. (arm), encoded by OXSM or FASN.
- pmet_HMR_2152 [cytosol] + 5.0413e-07 prot_Q9NWU1 [extracellular] → [ACP] [cytosol] + acetoacetyl-[ACP] [cytosol] + CO2 [cytosol]. (No1), encoded by OXSM.
- acetoacetyl-[ACP] [cytosol] + H+ [cytosol] + NADPH [cytosol] + 8.0585e-07 prot_P49327 [extracellular] → (R)-3-hydroxybutanoyl-[ACP] [cytosol] + NADP+ [cytosol]. (No1), encoded by FASN.
- (R)-3-hydroxybutanoyl-[ACP] [cytosol] + 6.6138e-11 prot_P49327 [extracellular] → but-2-enoyl-[ACP] [cytosol] + H2O [cytosol]. (No1), encoded by FASN.
- but-2-enoyl-[ACP] + H+ + NADPH → pmet_HMR_2155 in the cytosol. (arm), encoded by MECR or FASN.
- 0.0016244 prot_Q9BV79 [extracellular] + pmet_HMR_2155 [cytosol] → butyryl-[ACP] [cytosol] + NADP+ [cytosol]. (No1), encoded by MECR.
- butyryl-[ACP] + malonyl-[ACP] → pmet_HMR_2156 in the cytosol. (arm), encoded by OXSM or FASN.
- 5.0413e-07 prot_Q9NWU1 [extracellular] + pmet_HMR_2156 [cytosol] → [ACP] [cytosol] + 3-oxohexanoyl-[ACP] [cytosol] + CO2 [cytosol]. (No1), encoded by OXSM.
- 3-oxohexanoyl-[ACP] [cytosol] + H+ [cytosol] + NADPH [cytosol] + 8.0585e-07 prot_P49327 [extracellular] → D-3-hydroxyhexanoyl-[ACP] [cytosol] + NADP+ [cytosol]. (No1), encoded by FASN.
- D-3-hydroxyhexanoyl-[ACP] [cytosol] + 6.6138e-11 prot_P49327 [extracellular] → (2E)-hexenoyl-[ACP] [cytosol] + H2O [cytosol]. (No1), encoded by FASN.
- (2E)-hexenoyl-[ACP] [cytosol] + H+ [cytosol] + NADPH [cytosol] + 8.0585e-07 prot_P49327 [extracellular] → hexanoyl-[ACP] [cytosol] + NADP+ [cytosol]. (No1), encoded by FASN.
- hexanoyl-[ACP] + malonyl-[ACP] → pmet_HMR_2160 in the cytosol. (arm), encoded by OXSM or FASN.
- 5.0413e-07 prot_Q9NWU1 [extracellular] + pmet_HMR_2160 [cytosol] → [ACP] [cytosol] + 3-oxooctanoyl-[ACP] [cytosol] + CO2 [cytosol]. (No1), encoded by OXSM.
- 3-oxooctanoyl-[ACP] [cytosol] + H+ [cytosol] + NADPH [cytosol] + 8.0585e-07 prot_P49327 [extracellular] → (R)-3-hydroxyoctanoyl-[ACP] [cytosol] + NADP+ [cytosol]. (No1), encoded by FASN.
- (R)-3-hydroxyoctanoyl-[ACP] [cytosol] + 6.6138e-11 prot_P49327 [extracellular] → (2E)-octenoyl-[ACP] [cytosol] + H2O [cytosol]. (No1), encoded by FASN.
- (2E)-octenoyl-[ACP] [cytosol] + H+ [cytosol] + NADPH [cytosol] + 8.0585e-07 prot_P49327 [extracellular] → NADP+ [cytosol] + octanoyl-[ACP] [cytosol]. (No1), encoded by FASN.
- malonyl-[ACP] + octanoyl-[ACP] → pmet_HMR_2164 in the cytosol. (arm), encoded by OXSM or FASN.
- 5.0413e-07 prot_Q9NWU1 [extracellular] + pmet_HMR_2164 [cytosol] → [ACP] [cytosol] + 3-oxodecanoyl-[ACP] [cytosol] + CO2 [cytosol]. (No1), encoded by OXSM.
- 3-oxodecanoyl-[ACP] [cytosol] + H+ [cytosol] + NADPH [cytosol] + 8.0585e-07 prot_P49327 [extracellular] → (R)-3-hydroxydecanoyl-[ACP] [cytosol] + NADP+ [cytosol]. (No1), encoded by FASN.
- (R)-3-hydroxydecanoyl-[ACP] [cytosol] + 6.6138e-11 prot_P49327 [extracellular] → (2E)-decenoyl-[ACP] [cytosol] + H2O [cytosol]. (No1), encoded by FASN.
- (2E)-decenoyl-[ACP] [cytosol] + H+ [cytosol] + NADPH [cytosol] + 8.0585e-07 prot_P49327 [extracellular] → decanoyl-[ACP] [cytosol] + NADP+ [cytosol]. (No1), encoded by FASN.
- decanoyl-[ACP] + malonyl-[ACP] → pmet_HMR_2168 in the cytosol. (arm), encoded by OXSM or FASN.
- 5.0413e-07 prot_Q9NWU1 [extracellular] + pmet_HMR_2168 [cytosol] → [ACP] [cytosol] + 3-oxododecanoyl-[ACP] [cytosol] + CO2 [cytosol]. (No1), encoded by OXSM.
- 3-oxododecanoyl-[ACP] [cytosol] + H+ [cytosol] + NADPH [cytosol] + 8.0585e-07 prot_P49327 [extracellular] → D-3-hydroxydodecanoyl-[ACP] [cytosol] + NADP+ [cytosol]. (No1), encoded by FASN.
- D-3-hydroxydodecanoyl-[ACP] [cytosol] + 6.6138e-11 prot_P49327 [extracellular] → (2E)-dodecenoyl-[ACP] [cytosol] + H2O [cytosol]. (No1), encoded by FASN.
- (2E)-dodecenoyl-[ACP] [cytosol] + H+ [cytosol] + NADPH [cytosol] + 8.0585e-07 prot_P49327 [extracellular] → dodecanoyl-[ACP] [cytosol] + NADP+ [cytosol]. (No1), encoded by FASN.
- dodecanoyl-[ACP] + malonyl-[ACP] → pmet_HMR_2173 in the cytosol. (arm), encoded by OXSM or FASN.
- 5.0413e-07 prot_Q9NWU1 [extracellular] + pmet_HMR_2173 [cytosol] → [ACP] [cytosol] + 3-oxotetradecanoyl-[ACP] [cytosol] + CO2 [cytosol]. (No1), encoded by OXSM.
- 3-oxotetradecanoyl-[ACP] [cytosol] + H+ [cytosol] + NADPH [cytosol] + 8.0585e-07 prot_P49327 [extracellular] → HMA [cytosol] + NADP+ [cytosol]. (No1), encoded by FASN.
- HMA [cytosol] + 6.6138e-11 prot_P49327 [extracellular] → (2E)-tetradecenoyl-[ACP] [cytosol] + H2O [cytosol]. (No1), encoded by FASN.
- (2E)-tetradecenoyl-[ACP] [cytosol] + H+ [cytosol] + NADPH [cytosol] + 8.0585e-07 prot_P49327 [extracellular] → NADP+ [cytosol] + tetradecanoyl-[ACP] [cytosol]. (No1), encoded by FASN.
- malonyl-[ACP] + tetradecanoyl-[ACP] → pmet_HMR_2178 in the cytosol. (arm), encoded by OXSM or FASN.
- 5.0413e-07 prot_Q9NWU1 [extracellular] + pmet_HMR_2178 [cytosol] → [ACP] [cytosol] + 3-oxohexadecanoyl-[ACP] [cytosol] + CO2 [cytosol]. (No1), encoded by OXSM.
- 3-oxohexadecanoyl-[ACP] [cytosol] + H+ [cytosol] + NADPH [cytosol] + 8.0585e-07 prot_P49327 [extracellular] → (R)-3-hydroxypalmitoyl-[ACP] [cytosol] + NADP+ [cytosol]. (No1), encoded by FASN.
- (R)-3-hydroxypalmitoyl-[ACP] [cytosol] + 6.6138e-11 prot_P49327 [extracellular] → (2E)-hexadecenoyl-[ACP] [cytosol] + H2O [cytosol]. (No1), encoded by FASN.
- (2E)-hexadecenoyl-[ACP] [cytosol] + H+ [cytosol] + NADPH [cytosol] + 8.0585e-07 prot_P49327 [extracellular] → hexadecanoyl-[ACP] [cytosol] + NADP+ [cytosol]. (No1), encoded by FASN.
- 6.6138e-11 prot_P49327 [extracellular] + pmet_HMR_2178 [cytosol] → [ACP] [cytosol] + 3-oxohexadecanoyl-[ACP] [cytosol] + CO2 [cytosol]. (No2), encoded by FASN.
- 6.6138e-11 prot_P49327 [extracellular] + pmet_HMR_2173 [cytosol] → [ACP] [cytosol] + 3-oxotetradecanoyl-[ACP] [cytosol] + CO2 [cytosol]. (No2), encoded by FASN.
- 6.6138e-11 prot_P49327 [extracellular] + pmet_HMR_2168 [cytosol] → [ACP] [cytosol] + 3-oxododecanoyl-[ACP] [cytosol] + CO2 [cytosol]. (No2), encoded by FASN.
- 6.6138e-11 prot_P49327 [extracellular] + pmet_HMR_2164 [cytosol] → [ACP] [cytosol] + 3-oxodecanoyl-[ACP] [cytosol] + CO2 [cytosol]. (No2), encoded by FASN.
- 6.6138e-11 prot_P49327 [extracellular] + pmet_HMR_2160 [cytosol] → [ACP] [cytosol] + 3-oxooctanoyl-[ACP] [cytosol] + CO2 [cytosol]. (No2), encoded by FASN.
- 6.6138e-11 prot_P49327 [extracellular] + pmet_HMR_2156 [cytosol] → [ACP] [cytosol] + 3-oxohexanoyl-[ACP] [cytosol] + CO2 [cytosol]. (No2), encoded by FASN.
- 8.0585e-07 prot_P49327 [extracellular] + pmet_HMR_2155 [cytosol] → butyryl-[ACP] [cytosol] + NADP+ [cytosol]. (No2), encoded by FASN.
- pmet_HMR_2152 [cytosol] + 6.6138e-11 prot_P49327 [extracellular] → [ACP] [cytosol] + acetoacetyl-[ACP] [cytosol] + CO2 [cytosol]. (No2), encoded by FASN.
- acetyl-CoA [cytosol] + ATP [cytosol] + HCO3- [cytosol] + 2.354e-05 prot_O00763 [extracellular] → ADP [cytosol] + H+ [cytosol] + malonyl-CoA [cytosol] + Pi [cytosol]. (No1), encoded by ACACB.
- acetyl-CoA [mitochondria] + ATP [mitochondria] + HCO3- [mitochondria] + 2.354e-05 prot_O00763 [extracellular] → ADP [mitochondria] + H+ [mitochondria] + malonyl-CoA [mitochondria] + Pi [mitochondria]. (No1), encoded by ACACB.

Genes: OXSM, FASN, MECR, ACACB

Subsystem: Fatty acid biosynthesis (even-chain)